A KEGG organism pathway
Organism: Actinokineospora auranticolor (Prokaryotes > Bacteria > Actinomycetota > Actinokineospora)
Genes are placed on KEGG's reference pathway by orthology. The organism may not use every step.
Only part of this genome's gene assignments is listed here.

Reaction sequence 1
Step 1: beta-D-Glucose 6-phosphate => D-Glucono-1,5-lactone 6-phosphate. beta-D-Glucose 6-phosphate + NADP+ <=> D-Glucono-1,5-lactone 6-phosphate + NADPH + H+ (R02736, EC 1.1.1.363, 1.1.1.49). Catalysed by glucose-6-phosphate 1-dehydrogenase: zwf (V5P93_004782). Alternatively: beta-D-Glucose 6-phosphate + NAD+ <=> D-Glucono-1,5-lactone 6-phosphate + NADH + H+ (R10907, EC 1.1.1.363). Catalysed by glucose-6-phosphate 1-dehydrogenase: zwf.
Step 2: D-Glucono-1,5-lactone 6-phosphate => 6-Phospho-D-gluconate. D-Glucono-1,5-lactone 6-phosphate + H2O <=> 6-Phospho-D-gluconate (R02035, EC 3.1.1.31). Catalysed by 6-phosphogluconolactonase: pgl (V5P93_004784).
Step 3: 6-Phospho-D-gluconate => D-Ribulose 5-phosphate. 6-Phospho-D-gluconate + NADP+ <=> D-Ribulose 5-phosphate + CO2 + NADPH + H+ (R01528, EC 1.1.1.44). Catalysed by 6-phosphogluconate dehydrogenase: gnd (V5P93_000003). Alternatively: 6-Phospho-D-gluconate + NAD+ <=> D-Ribulose 5-phosphate + CO2 + NADH + H+ (R10221, EC 1.1.1.343). Catalysed by 6-phosphogluconate dehydrogenase: gnd.

Reaction sequence 2 (genes listed for only part of it)
Step 1: Glycerone phosphate <=> D-Glyceraldehyde 3-phosphate. D-Glyceraldehyde 3-phosphate <=> Glycerone phosphate (R01015, EC 5.3.1.1). Catalysed by triosephosphate isomerase (TIM): tpiA (V5P93_004796).
Step 2: D-Glyceraldehyde 3-phosphate <=> 3-Phospho-D-glyceroyl phosphate. D-Glyceraldehyde 3-phosphate + Orthophosphate + NAD+ <=> 3-Phospho-D-glyceroyl phosphate + NADH + H+ (R01061, EC 1.2.1.12). Catalysed by glyceraldehyde 3-phosphate dehydrogenase (phosphorylating): gap (V5P93_004798).
Step 3: 3-Phospho-D-glyceroyl phosphate <=> 3-Phospho-D-glycerate. Reaction R01512.
Step 4: 3-Phospho-D-glycerate <=> 2-Phospho-D-glycerate. Reaction R01518.
Step 5: 2-Phospho-D-glycerate <=> Phosphoenolpyruvate. 2-Phospho-D-glycerate <=> Phosphoenolpyruvate + H2O (R00658, EC 4.2.1.11). Catalysed by enolase 1/2/3: eno (V5P93_000801).
Step 6: Phosphoenolpyruvate => Pyruvate. ATP + Pyruvate <=> ADP + Phosphoenolpyruvate (R00200, EC 2.7.1.40). Catalysed by pyruvate kinase: pyk (V5P93_005339).

Reaction sequence 3
Step 1: beta-D-Glucose 6-phosphate => D-Glucono-1,5-lactone 6-phosphate. Reaction R02736 (zwf), as in step 1 of reaction sequence 1.
Step 2: D-Glucono-1,5-lactone 6-phosphate => 6-Phospho-D-gluconate. Reaction R02035 (pgl), as in step 2 of reaction sequence 1.
Step 3: 6-Phospho-D-gluconate => 2-Dehydro-3-deoxy-6-phospho-D-gluconate. 6-Phospho-D-gluconate <=> 2-Dehydro-3-deoxy-6-phospho-D-gluconate + H2O (R02036, EC 4.2.1.12). Catalysed by phosphogluconate dehydratase: edd (V5P93_001253).
Step 4: 2-Dehydro-3-deoxy-6-phospho-D-gluconate <=> D-Glyceraldehyde 3-phosphate + Pyruvate (R05605, EC 4.1.2.14). Catalysed by 2-dehydro-3-deoxyphosphogluconate aldolase / (4S)-4-hydroxy-2-oxoglutarate aldolase: eda (V5P93_001254).

Reaction sequence 4
Step 1: Glycine + Lipoylprotein <=> [Protein]-S8-aminomethyldihydrolipoyllysine + CO2 (R03425, EC 1.4.4.2). Catalysed by glycine cleavage system P protein (glycine dehydrogenase): gcvP (V5P93_004954).
Step 2: [Protein]-S8-aminomethyldihydrolipoyllysine + Tetrahydrofolate <=> Dihydrolipoylprotein + 5,10-Methylenetetrahydrofolate + Ammonia (R04125, EC 2.1.2.10). Catalysed by glycine cleavage system T protein (aminomethyltransferase): gcvT (V5P93_005279).
Step 3: Dihydrolipoylprotein => Lipoylprotein. Dihydrolipoylprotein + NAD+ <=> Lipoylprotein + NADH + H+ (R03815, EC 1.8.1.4). Catalysed by dihydrolipoyl dehydrogenase: lpdA (V5P93_001595), lpdA (V5P93_005267).
Step 4: From the substrate of step 2: Glycine + Tetrahydrofolate => Ammonia + 5,10-Methylenetetrahydrofolate. Glycine + Tetrahydrofolate + NAD+ <=> 5,10-Methylenetetrahydrofolate + Ammonia + CO2 + NADH + H+ (R01221, EC 1.4.1.27). Catalysed by glycine cleavage system P protein (glycine dehydrogenase): gcvP; dihydrolipoyl dehydrogenase: lpdA; glycine cleavage system T protein (aminomethyltransferase): gcvT; glycine cleavage system H protein: gcvH (V5P93_004962), gcvH (V5P93_005278).

Reaction sequence 5
Step 1: 3-Phospho-D-glycerate => 3-Phosphonooxypyruvate. 3-Phospho-D-glycerate + NAD+ <=> 3-Phosphonooxypyruvate + NADH + H+ (R01513, EC 1.1.1.95). Catalysed by D-3-phosphoglycerate dehydrogenase / 2-oxoglutarate reductase: serA (V5P93_001710).
Step 2: 3-Phosphonooxypyruvate => O-Phospho-L-serine. O-Phospho-L-serine + 2-Oxoglutarate <=> 3-Phosphonooxypyruvate + L-Glutamate (R04173, EC 2.6.1.52). Catalysed by phosphoserine aminotransferase: serC (V5P93_000620).
Step 3: O-Phospho-L-serine => L-Serine. O-Phospho-L-serine + H2O <=> L-Serine + Orthophosphate (R00582, EC 3.1.3.3). Catalysed by phosphoserine phosphatase: serB (V5P93_001289), serB (V5P93_004107).

Reaction sequence 6 (genes listed for only part of it)
Step 1: D-Fructose 6-phosphate + D-Glyceraldehyde 3-phosphate <=> D-Erythrose 4-phosphate + D-Xylulose 5-phosphate (R01067, EC 2.2.1.1). Catalysed by transketolase: tkt (V5P93_004779).
Step 2: D-Erythrose 4-phosphate + D-Fructose 6-phosphate <=> Sedoheptulose 7-phosphate + D-Glyceraldehyde 3-phosphate. Reaction R08575.
Step 3: Sedoheptulose 7-phosphate + D-Glyceraldehyde 3-phosphate <=> D-Ribose 5-phosphate + D-Xylulose 5-phosphate (R01641, EC 2.2.1.1). Catalysed by transketolase: tkt.
Step 4: D-Xylulose 5-phosphate <=> D-Ribulose 5-phosphate. D-Ribulose 5-phosphate <=> D-Xylulose 5-phosphate (R01529, EC 5.1.3.1). Catalysed by ribulose-phosphate 3-epimerase: rpe (V5P93_004811).
Step 5: D-Ribulose 5-phosphate <=> D-Ribose 5-phosphate. Reaction R01056.

Further reactions
  Acetyl-CoA => Malonyl-CoA. ATP + Acetyl-CoA + HCO3- <=> ADP + Orthophosphate + Malonyl-CoA (R00742, EC 6.4.1.2). Catalysed by acetyl-CoA carboxylase, biotin carboxylase subunit: accC (V5P93_006300).
  (S)-Methylmalonyl-CoA => (R)-Methylmalonyl-CoA. (R)-Methylmalonyl-CoA <=> (S)-Methylmalonyl-CoA (R02765, EC 5.1.99.1). Catalysed by methylmalonyl-CoA/ethylmalonyl-CoA epimerase: mce (V5P93_001613).
  (R)-Methylmalonyl-CoA <=> Succinyl-CoA (R00833, EC 5.4.99.2). Catalysed by methylmalonyl-CoA mutase, C-terminal domain: V5P93_006712.
  Succinate <=> Fumarate. Quinone + Succinate <=> Hydroquinone + Fumarate (R02164, EC 1.3.5.1). Catalysed by succinate dehydrogenase flavoprotein subunit: sdhA (V5P93_006657); succinate dehydrogenase iron-sulfur subunit: V5P93_006051; succinate dehydrogenase membrane anchor subunit: V5P93_006656.
  Acetoacetyl-CoA <=> Acetyl-CoA. 2 Acetyl-CoA <=> CoA + Acetoacetyl-CoA (R00238, EC 2.3.1.9). Catalysed by acetyl-CoA C-acetyltransferase: V5P93_000836, V5P93_005480, V5P93_005882, V5P93_007339.
  Acetyl-CoA <=> Pyruvate. 2 Reduced ferredoxin + Acetyl-CoA + CO2 + 2 H+ <=> 2 Oxidized ferredoxin + Pyruvate + CoA (R01196, EC 1.2.7.11). Catalysed by 2-oxoglutarate/2-oxoacid ferredoxin oxidoreductase subunit alpha: V5P93_006881; 2-oxoglutarate/2-oxoacid ferredoxin oxidoreductase subunit beta: V5P93_006882.
  Succinate <=> Succinyl-CoA. ATP + Succinate + CoA <=> ADP + Orthophosphate + Succinyl-CoA (R00405, EC 6.2.1.5). Catalysed by succinyl-CoA synthetase alpha subunit: sucD (V5P93_006710); succinyl-CoA synthetase beta subunit: sucC (V5P93_006711).
  (2S)-Ethylmalonyl-CoA <=> (2R)-Ethylmalonyl-CoA (R09979, EC 5.1.99.1). Catalysed by methylmalonyl-CoA/ethylmalonyl-CoA epimerase: mce.
  D-Fructose 1,6-bisphosphate => D-Fructose 6-phosphate. D-Fructose 1,6-bisphosphate + H2O <=> D-Fructose 6-phosphate + Orthophosphate (R00762, EC 3.1.3.11). Catalysed by fructose-1,6-bisphosphatase II: glpX (V5P93_000896).
  Succinyl-CoA <=> 2-Oxoglutarate. 2 Reduced ferredoxin + Succinyl-CoA + CO2 + 2 H+ <=> 2 Oxidized ferredoxin + 2-Oxoglutarate + CoA (R01197, EC 1.2.7.11, 1.2.7.3). Catalysed by 2-oxoglutarate/2-oxoacid ferredoxin oxidoreductase subunit alpha: V5P93_006881; 2-oxoglutarate/2-oxoacid ferredoxin oxidoreductase subunit beta: V5P93_006882.
  alpha-D-Glucose => alpha-D-Glucose 6-phosphate. Polyphosphate + alpha-D-Glucose <=> Polyphosphate + alpha-D-Glucose 6-phosphate (R02189, EC 2.7.1.63). Catalysed by polyphosphate glucokinase: V5P93_005972.
  Hydrogen peroxide => Oxygen. 2 Hydrogen peroxide <=> Oxygen + 2 H2O (R00009, EC 1.11.1.6). Catalysed by catalase: V5P93_004278, V5P93_005237.
  Glycine => L-Serine. 5,10-Methylenetetrahydrofolate + Glycine + H2O <=> Tetrahydrofolate + L-Serine (R00945, EC 2.1.2.1). Catalysed by glycine hydroxymethyltransferase: glyA (V5P93_000378), glyA (V5P93_004083), glyA (V5P93_005277).
  Acetate => Acetyl-CoA. ATP + Acetate + CoA <=> AMP + Diphosphate + Acetyl-CoA (R00235, EC 6.2.1.1). Catalysed by acetyl-CoA synthetase: acs (V5P93_000311).
  5,10-Methylenetetrahydrofolate => 5-Methyltetrahydrofolate. 5-Methyltetrahydrofolate + NAD+ <=> 5,10-Methylenetetrahydrofolate + NADH + H+ (R07168, EC 1.5.1.54). Catalysed by methylenetetrahydrofolate reductase (NADH): metF (V5P93_006072).
  O-Acetyl-L-serine + Hydrogen sulfide => L-Cysteine. O-Acetyl-L-serine + Hydrogen sulfide <=> L-Cysteine + Acetate (R00897, EC 2.5.1.47). Catalysed by cysteine synthase: V5P93_005121, V5P93_006924.
  L-Glutamate => L-threo-3-Methylaspartate. L-threo-3-Methylaspartate <=> L-Glutamate (R00262, EC 5.4.99.1). Catalysed by methylaspartate mutase sigma subunit: glmS (V5P93_003066); methylaspartate mutase epsilon subunit: V5P93_003065.
  Pyruvate => Acetyl-CoA. Pyruvate + CoA + NAD+ <=> Acetyl-CoA + CO2 + NADH + H+ (R00209, EC 1.2.1.104). Catalysed by pyruvate dehydrogenase E1 component: aceE (V5P93_001570); dihydrolipoyl dehydrogenase: lpdA; pyruvate dehydrogenase E2 component (dihydrolipoyllysine-residue acetyltransferase): sucB (V5P93_001596).
  Crotonoyl-CoA => Butanoyl-CoA. Butanoyl-CoA + NADP+ <=> Crotonoyl-CoA + NADPH + H+ (R09738, EC 1.3.1.86). Catalysed by crotonyl-CoA reductase: ccrA (V5P93_001611).
  2-Oxoglutarate => Succinyl-CoA. 2-Oxoglutarate + CoA + NAD+ <=> Succinyl-CoA + CO2 + NADH + H+ (R08549, EC 1.2.1.105). Catalysed by dihydrolipoyl dehydrogenase: lpdA; multifunctional 2-oxoglutarate metabolism enzyme: V5P93_006462.

This pathway is Carbon metabolism - Actinokineospora auranticolor.
KEGG pathway aaur01200
Class: Pathway map

Modules complete in this genome
  Serine biosynthesis, glycerate-3P => serine (M00020)
  Cysteine biosynthesis, serine => cysteine (M00021)
  Citrate cycle, second carbon oxidation, 2-oxoglutarate => oxaloacetate (M00011)
  Glycolysis, core module involving three-carbon compounds (M00002)
  Pentose phosphate pathway, oxidative phase, glucose-6P => ribulose-5P (M00006)
  Glycolysis (Embden-Meyerhof pathway), glucose => pyruvate (M00001)
  Pentose phosphate pathway, non-oxidative phase, fructose-6P => ribose-5P (M00007)
  Entner-Doudoroff pathway, glucose-6P => glyceraldehyde-3P + pyruvate (M00008)
  Glycine cleavage system (M00621)
  Pyruvate oxidation, pyruvate => acetyl-CoA (M00307)
